One subsystem of 1261070.4 (emmamglass/bacterialvaginosis_interactions), a genome-scale metabolic model of Gardnerella vaginalis JCP8481B: 7 reactions and 11 genes.
The model file names no subsystems; reactions are grouped by the subsystem or pathway that their identifiers have in BiGG, VMH, KEGG or MetaCyc, so a group may be only a fragment of its pathway.
Identifiers like gva:HMPREF0424_0251 are KEGG genes, often of other species, which seem to stand in for this genome's matching genes.

- Glucose-1-phosphate + Amylose <-> Starch + Phosphate in the cytosol. 1,4-alpha-D-Glucan:orthophosphate alpha-D-glucosyltransferase (EC 2.4.1.1), encoded by gva:HMPREF0424_0251 or gva:HMPREF0424_0610 or gva:HMPREF0424_0023 or gva:HMPREF0424_1299 or gva:HMPREF0424_1298.
- beta-D-Glucose 1-phosphate <-> beta-D-Glucose 6-phosphate in the cytosol. beta-D-Glucose 1-phosphate 1,6-phosphomutase (EC 5.4.2.6), encoded by aarg:Aargi30884_05980 or mhz:Metho_1703.
- FRUCTOSE + ATP <-> ADP + H+ + 6-O-phosphonato-beta-D-fructofuranose in the cytosol. Hexokinase (EC 2.7.1.1, 2.7.1.4), encoded by gva:HMPREF0424_0462.
- Brachiose + H2O <-> beta-D-Glucose + ALPHA-D-GLUCOSE in the cytosol. Isomaltose 6-alpha-D-glucanohydrolase (EC 3.2.1.10), encoded by gva:HMPREF0424_1332.
- CELB + H2O <-> 2 beta-D-Glucose in the cytosol. Cellobiose Glucohydrolase (EC 3.2.1.21), encoded by now:GBF35_11770.
- Maltose <-> TRHL in the cytosol. Maltose alpha-D-glucosylmutase (EC 5.4.99.16), encoded by gva:HMPREF0424_1294.
- D-Glucoside + H2O <-> D-Glucose + ROH in the cytosol. D-Glucoside glucohydrolase (EC 3.2.1.21), encoded by now:GBF35_11770.

Genes: gva:HMPREF0424_0251, gva:HMPREF0424_0610, gva:HMPREF0424_0023, gva:HMPREF0424_1299, gva:HMPREF0424_1298, aarg:Aargi30884_05980, mhz:Metho_1703, gva:HMPREF0424_0462, gva:HMPREF0424_1332, gva:HMPREF0424_1294, now:GBF35_11770

Subsystem: Starch and sucrose metabolism